Steroid metabolism in Salmonella enterica subsp enterica serovar Enteritidis str SE10
Subsystem of AGORA2 Salmonella enterica subsp enterica serovar Enteritidis str SE10, a genome-scale metabolic model of Salmonella enterica subsp enterica serovar Enteritidis str SE10, version 2.01. It holds 4 reactions and 6 genes.

- 25(S)-trihydroxycoprostanoyl-CoA + NAD+ <=> 3a,7a-Dihydroxy-5b-24-oxocholestanoyl-CoA + H+ + NADH in the cytosol. 3alpha,7alpha,24-trihydroxy-5beta-cholestanoyl-CoA oxidoreductase (NAD), encoded by SEE10_RS38765 or SEE10_RS41570.
- H2O + cholesterol ester <=> R total 2 position + cholesterol + H+ in the cytosol. cholesterol ester acylhydrolase, encoded by WP_000210984.1.
- 11-deoxycorticosterone <=> 20-Hydroxy-3-oxopregn-4-en-21-al in the cytosol. 11-Deoxycorticosterone ketol-isomerase, encoded by SEE10_RS25065 or WP_000724134.1.
- 3beta-hydroxyandrost-5-en-17-one 3-sulfate(1-) + H2O => 3beta-hydroxyandrost-5-en-17-one + H+ + sulfate in the cytosol. Steryl-Sulfatase (EC 3.1.6.2), encoded by SEE10_RS29815.

Genes: SEE10_RS38765, SEE10_RS41570, WP_000210984.1, SEE10_RS25065, WP_000724134.1, SEE10_RS29815